Vitamin B2 metabolism in Staphylococcus aureus M0001
Subsystem of AGORA2 Staphylococcus aureus M0001, a genome-scale metabolic model of Staphylococcus aureus M0001, version 2.01. It holds 14 reactions and 13 genes.

- D-ribulose 5-phosphate(2-) -> 3,4-dihydroxy-2-butanone 4-phosphate + Formate + proton in the cytosol. 3,4-Dihydroxy-2-butanone-4-phosphate synthase (EC 4.1.99.12), encoded by 1157004.3.2418_6.peg. MetaNetX MNXR26412.
- 4-(1-D-Ribitylamino)-5-aminouracil + 3,4-dihydroxy-2-butanone 4-phosphate -> 6,7-Dimethyl-8-(1-D-ribityl)lumazine + 2 Water + hydrogenphosphate in the cytosol. riboflavin synthase (EC 2.5.1.9), encoded by 1157004.3.2417_8.peg. MetaNetX MNXR82301.
- 2 6,7-Dimethyl-8-(1-D-ribityl)lumazine -> 4-(1-D-Ribitylamino)-5-aminouracil + Riboflavin in the cytosol. riboflavin synthase (EC 2.5.1.9), encoded by 1157004.3.2419_10.peg. MetaNetX MNXR84099.
- ATP + Riboflavin -> ADP + FMN + proton in the cytosol. Riboflavin Kinase (EC 2.7.1.26), encoded by 1157004.3.1924_17_19.peg. KEGG R00549; MetaNetX MNXR103429.
- ATP + FMN + proton -> Flavin adenine dinucleotide oxidized + Diphosphate in the cytosol. FMN Adenylyltransferase (EC 2.7.7.2), encoded by 1157004.3.1924_17_19.peg. Rhea 17240; KEGG R00161; MetaNetX MNXR95501.
- FMN + proton + Nicotinamide adenine dinucleotide - reduced -> Reduced FMN + Nicotinamide adenine dinucleotide in the cytosol. FMN reductase (EC 1.5.1.29), encoded by SWC_RS16525. MetaNetX MNXR69003.
- 2,5-Diamino-6-(ribosylamino)-4-(3H)-pyrimidinone 5-phosphate + Water + proton -> 5-Amino-6-(5-phosphoribosylamino)uracil + Ammonium in the cytosol. diaminohydroxyphosphoribosylaminopryrimidine deaminase (25drapp) (EC 3.5.4.26), encoded by 1157004.3.2420_2_5.peg.
- 5-Amino-6-(5-phosphoribosylamino)uracil + proton + Nicotinamide adenine dinucleotide phosphate - reduced -> 5-Amino-6-(5-phosphoribitylamino)uracil + Nicotinamide adenine dinucleotide phosphate in the cytosol. 5-amino-6-(5-phosphoribosylamino)uracil reductase (EC 1.1.1.193), encoded by 1157004.3.2420_2_5.peg. MetaNetX MNXR745.
- 5-Amino-6-(5-phosphoribitylamino)uracil + Water -> 4-(1-D-Ribitylamino)-5-aminouracil + hydrogenphosphate in the cytosol. pyrimidine phosphatase (EC 3.1.3.-), encoded by 1157004.3.1621.peg. MetaNetX MNXR4352.
- 4 Fe2+ + 4 proton + O2 -> 4 Fe3+ + 2 Water in the cytosol. Ferroxidase (EC 1.16.3.1), encoded by SWC_RS12105. MetaNetX MNXR2250.
- GTP + 3 Water -> 2,5-Diamino-6-hydroxy-4-(5-phosphoribosylamino)-pyrimidine + Formate + 2 proton + Diphosphate in the cytosol. GTP cyclohydrolase II (EC 3.5.4.25), encoded by 1157004.3.2418_6.peg. MetaNetX MNXR2835.
- 2,5-Diamino-6-hydroxy-4-(5-phosphoribosylamino)-pyrimidine + Water + proton -> 5-Amino-6-(5-phosphoribosylamino)uracil + Ammonium in the cytosol. diaminohydroxyphosphoribosylaminopyrimidine deaminase (EC 3.5.4.26), encoded by SWC_RS10460 and SWC_RS10460. MetaNetX MNXR82287.
- ATP + GTP -> AMP + Guanosine 3-diphosphate 5-triphosphate + proton in the cytosol. GTP diphosphokinase (EC 2.7.6.5), encoded by SWC_RS09845 or (SWC_RS13905 or SWC_RS06720). MetaNetX MNXR69192.
- Water + NMN -> hydrogenphosphate + N-Ribosylnicotinamide in the cytosol. 5-Nucleotidase (dTMP) (EC 3.1.3.35, 3.1.3.5, 3.1.3.89), encoded by SWC_RS15040. MetaNetX MNXR15016.

Genes: 1157004.3.2420_2_5.peg, 1157004.3.2418_6.peg, SWC_RS10460, SWC_RS12105, 1157004.3.1924_17_19.peg, SWC_RS16525, SWC_RS09845, SWC_RS13905, SWC_RS06720, SWC_RS15040, 1157004.3.1621.peg, 1157004.3.2417_8.peg, 1157004.3.2419_10.peg